Pathway: Degradation of aromatic compounds - Saccharobesus litoralis
KEGG pathway cate01220
Organism: Saccharobesus litoralis (Prokaryotes > Bacteria > other Gammaproteobacteria > Saccharobesus)
Derived from the reference map by orthology, which does not show that the pathway is active here.
Class: Pathway map

Microorganisms are known to be capable of degrading diverse chemical substances including man-made chemicals in the environment that are mostly aromatic compounds. This diagram illustrates combination patterns of reaction modules for biodegradation of aromatic compounds, consisting of three main types of ring dihydroxylation modules, followed by meta- or ortho-cleavage modules, together with an optional preprocessing module for converting methyl group to carboxyl group on the aromatic ring.

Reactions
- 2-Hydroxymuconate <=> gamma-Oxalocrotonate (R03966, EC 5.3.2.6). Catalysed by 4-oxalocrotonate tautomerase: C2869_05330, C2869_09210.
- 2-Hydroxy-2,4-pentadienoate => 4-Hydroxy-2-oxopentanoate. 2-Hydroxy-2,4-pentadienoate + H2O <=> 4-Hydroxy-2-oxopentanoate (R02601, EC 4.2.1.80). Catalysed by 2-keto-4-pentenoate hydratase: C2869_00530, C2869_01815.
- 2-Hydroxy-5-methyl-cis,cis-muconate <=> 2-Oxo-5-methyl-cis-muconate (R05389, EC 5.3.2.6). Catalysed by 4-oxalocrotonate tautomerase: C2869_05330, C2869_09210.
- trans-Cinnamate => cis-3-(3-Carboxyethenyl)-3,5-cyclohexadiene-1,2-diol. trans-Cinnamate + Oxygen + NADH + H+ <=> cis-3-(3-Carboxyethenyl)-3,5-cyclohexadiene-1,2-diol + NAD+ (R06783, EC 1.14.12.19). Catalysed by 3-phenylpropionate/trans-cinnamate dioxygenase ferredoxin reductase component: C2869_03945.
- Phenol => 4-Hydroxybenzoate. 4-Hydroxybenzoate <=> Phenol + CO2 (R01238, EC 4.1.1.61). Catalysed by flavin prenyltransferase: C2869_01900.
- epsilon-Caprolactone => 6-Hydroxyhexanoic acid. epsilon-Caprolactone + H2O <=> 6-Hydroxyhexanoic acid (R03751, EC 3.1.1.17). Catalysed by gluconolactonase: C2869_07260.
- Phenylpropanoate => cis-3-(Carboxy-ethyl)-3,5-cyclo-hexadiene-1,2-diol. Phenylpropanoate + Oxygen + NADH + H+ <=> cis-3-(Carboxy-ethyl)-3,5-cyclo-hexadiene-1,2-diol + NAD+ (R06782, EC 1.14.12.19). Catalysed by 3-phenylpropionate/trans-cinnamate dioxygenase ferredoxin reductase component: C2869_03945.
- 1-Hydroxymethylnaphthalene => 1-Naphthaldehyde. 1-Hydroxymethylnaphthalene + NAD+ <=> 1-Naphthaldehyde + NADH + H+ (R06917, EC 1.1.1.1). Catalysed by S-(hydroxymethyl)glutathione dehydrogenase / alcohol dehydrogenase: C2869_08770.
- (2-Naphthyl)methanol => 2-Naphthaldehyde. (2-Naphthyl)methanol + NAD+ <=> 2-Naphthaldehyde + NADH + H+ (R06927, EC 1.1.1.1). Catalysed by S-(hydroxymethyl)glutathione dehydrogenase / alcohol dehydrogenase: C2869_08770.
